Pentose phosphate pathway in Intestinibacter bartlettii
Subsystem of Clostridium_bartlettii (ChildrenGutMicrobialGEMs), a genome-scale metabolic model of Intestinibacter bartlettii. It holds 11 reactions.

- deoxyribose-1-phosphate <-> deoxyribose-5-phosphate in the cyrosol. 2-Deoxy-D-ribose 1-phosphate 1,5-phosphomutase (EC 5.4.2.7), no gene assigned.
- ADP + deoxyribose-5-phosphate <-> ATP + Thyminose in the cyrosol. Deoxyribokinase (EC 2.7.1.15), no gene assigned.
- deoxyribose-5-phosphate <-> Acetaldehyde + Glyceraldehyde3-phosphate in the cyrosol. 2-Deoxy-D-ribose-5-phosphate acetaldehyde-lyase (EC 4.1.2.4), no gene assigned.
- Glyceraldehyde3-phosphate + Sedoheptulose7-phosphate <-> D-Xylulose5-phosphate + ribose-5-phosphate in the cyrosol. Sedoheptulose-7-phosphate:D-glyceraldehyde-3-phosphate (EC 2.2.1.1), no gene assigned.
- ATP + D-Ribose <-> ADP + ribose-5-phosphate in the cyrosol. ATP:D-ribose 5-phosphotransferase (EC 2.7.1.15), no gene assigned.
- ATP + ribose-5-phosphate <-> AMP + PRPP in the cyrosol. ATP:D-ribose-5-phosphate pyrophosphotransferase (EC 2.7.6.1), no gene assigned.
- ribose-5-phosphate <-> D-Ribulose5-phosphate in the cyrosol. D-Ribose-5-phosphate ketol-isomerase (EC 5.3.1.6), no gene assigned.
- D-Ribulose5-phosphate <-> D-Xylulose5-phosphate in the cyrosol. D-Ribulose-5-phosphate 3-epimerase (EC 5.1.3.1), no gene assigned.
- Ribose 1-phosphate <-> ribose-5-phosphate in the cyrosol. D-Ribose 1,5-phosphomutase (EC 5.4.2.2), no gene assigned.
- Glyceraldehyde3-phosphate + Sedoheptulose7-phosphate <-> D-fructose-6-phosphate + D-Erythrose4-phosphate in the cyrosol. Sedoheptulose-7-phosphate:D-glyceraldehyde-3-phosphate (EC 2.2.1.2), no gene assigned.
- 2-Keto-3-deoxy-6-phosphogluconate <-> Glyceraldehyde3-phosphate + Pyruvate in the cyrosol. 2-dehydro-3-deoxy-D-gluconate-6-phosphate (EC 4.1.2.-), no gene assigned.